1290427.3 (emmamglass/Bacterial_Pathogens_GENRE_Database): Pyruvate metabolism
Organism: Rickettsia prowazekii str. NMRC Madrid E
3 reactions and 4 genes.
The model file names no subsystems; reactions are grouped by the subsystem or pathway that their identifiers have in BiGG, VMH, KEGG or MetaCyc, so a group may be only a fragment of its pathway.
The model names genes by KEGG entries, such as gsa:FOC50_05480. These are probably homologs, not this organism's own genes.

reaction | equation | compartment | EC | gene rule | PMID
rxn33079_c: Glyoxalase Ii | (R)-S-Lactoylglutathione + H2O <=> GSH + D-Lactate + H+ | cytosol | 3.1.2.6 | haxi:HAALTHF_35130n or gsa:FOC50_05480 | -
rxn27983_c: Malate Dehydrogenase (Oxaloacetate Decarboxylating) (Nadp+) | L-Malate + NADP <=> NADPH + CO2 + Pyruvate | cytosol | 1.1.1.40 | rpn:H374_7010 | -
rxn20655_c: Ppdk | ATP + Phosphate + Pyruvate => PPi + AMP + Phosphoenolpyruvate + 2 H+ | cytosol | 2.7.9.1 | rpn:H374_5750 | -

Genes: haxi:HAALTHF_35130n, gsa:FOC50_05480, rpn:H374_7010, rpn:H374_5750